# Carbapenem biosynthesis - Corynebacterium ulcerans 210931
KEGG pathway cuq00332
Organism: Corynebacterium ulcerans 210931 (Prokaryotes > Bacteria > Actinomycetota > Corynebacterium)
Projected from a reference pathway through KEGG orthologs, so not all of it need apply to this organism.
Class: Metabolism > Biosynthesis of other secondary metabolites

Reactions
  L-Glutamate => L-Glutamyl 5-phosphate. ATP + L-Glutamate <=> ADP + L-Glutamyl 5-phosphate (R00239, EC 2.7.2.11). Catalysed by glutamate 5-kinase: proB (Cul210931_1657).
  L-Glutamyl 5-phosphate => L-Glutamate 5-semialdehyde. L-Glutamate 5-semialdehyde + Orthophosphate + NADP+ <=> L-Glutamyl 5-phosphate + NADPH + H+ (R03313, EC 1.2.1.41). Catalysed by glutamate-5-semialdehyde dehydrogenase: proA (Cul210931_1653).
